L-isoleucine biosynthesis IV in Turicimonas muris
Subsystem of YL45 (AGStecher/OMM12-Resource), a genome-scale metabolic model of Turicimonas muris. It holds 15 reactions and 5 genes.

1. L-Leucine:2-oxoglutarate aminotransferase (rxn00806_c0), EC 2.6.1.42
   2-Oxoglutarate + L-Leucine ⇌ L-Glutamate + 4MOP  (cytosol)
   Genes: QQQ97369_1
   KEGG R01090; MetaNetX MNXR96229

2. L-Valine:2-oxoglutarate aminotransferase (rxn00903_c0), EC 2.6.1.42
   2-Oxoglutarate + L-Valine ⇌ L-Glutamate + 3-Methyl-2-oxobutanoate  (cytosol)
   Genes: QQQ97369_1
   KEGG R01214; MetaNetX MNXR96230

3. L-Isoleucine:2-oxoglutarate aminotransferase (rxn01575_c0), EC 2.6.1.42
   2-Oxoglutarate + L-Isoleucine ⇌ L-Glutamate + 3MOP  (cytosol)
   Genes: QQQ97369_1
   KEGG R02199; MetaNetX MNXR96228

4. 2,3-Dihydroxy-3-methylbutanoate hydro-lyase (rxn00898_c0), EC 4.2.1.9
   2,3-Dihydroxy-isovalerate → H2O + 3-Methyl-2-oxobutanoate  (cytosol)
   Genes: QQQ96885_1
   KEGG R01209; MetaNetX MNXR106867

5. (R)-2,3-Dihydroxy-3-methylbutanoate hydro-lyase (rxn15467_c0), EC 4.2.1.9
   (2R)-2,3-dihydroxy-3-methylbutanoate → H2O + 3-Methyl-2-oxobutanoate  (cytosol)
   Genes: QQQ96885_1

6. pyruvate:pyruvate acetaldehydetransferase (decarboxylating) (rxn00003_c0), EC 2.2.1.6, 4.1.3.18
   H+ + 2 Pyruvate → CO2 + ALCTT  (cytosol)
   Genes: QQQ97121_1 and QQQ97122_1
   KEGG R00006; MetaNetX MNXR106335

7. 2-Acetolactate pyruvate-lyase (carboxylating) (rxn02185_c0), EC 2.2.1.6, 4.1.3.18
   ALCTT + TPP ⇌ Pyruvate + 2-Hydroxyethyl-ThPP  (cytosol)
   Genes: QQQ97121_1 and QQQ97122_1
   KEGG R03050; MetaNetX MNXR107912

8. pyruvate:thiamin diphosphate acetaldehydetransferase (decarboxylating) (rxn00011_c0), EC 2.2.1.6, 4.1.3.18
   H+ + Pyruvate + TPP → CO2 + 2-Hydroxyethyl-ThPP  (cytosol)
   Genes: QQQ97121_1 and QQQ97122_1
   KEGG R00014; MetaNetX MNXR102428

9. (S)-2-Aceto-2-hydroxybutanoate pyruvate-lyase (carboxylating) (rxn03194_c0), EC 2.2.1.6, 4.1.3.18
   2-Hydroxyethyl-ThPP + 2-Oxobutyrate ⇌ TPP + 2-Aceto-2-hydroxybutanoate  (cytosol)
   Genes: QQQ97121_1 and QQQ97122_1

10. (S)-2-Acetolactate pyruvate-lyase (carboxylating) (rxn15491_c0), EC 2.2.1.6, 4.1.3.18
   TPP + (2S)-2-hydroxy-2-methyl-3-oxobutanoate ⇌ Pyruvate + 2-Hydroxyethyl-ThPP  (cytosol)
   Genes: QQQ97121_1 and QQQ97122_1

11. pyruvate:2-oxobutanoate acetaldehydetransferase (decarboxylating) (rxn08043_c0), EC 2.2.1.6, 4.1.3.18
   H+ + Pyruvate + 2-Oxobutyrate → CO2 + 2-Aceto-2-hydroxybutanoate  (cytosol)
   Genes: QQQ97121_1 and QQQ97122_1

12. ketol-acid reductoisomerase (2-Acetolactate) (rxn08764_c0), EC 1.1.1.86, 1.1.1.89
   H+ + NADPH + 2-Aceto-2-hydroxybutanoate ⇌ NADP + 2,3-Dihydroxy-3-methylvalerate  (cytosol)
   Genes: QQQ97120_1

13. (R)-2,3-Dihydroxy-3-methylpentanoate hydro-lyase (rxn03437_c0), EC 4.2.1.9
   2,3-Dihydroxy-3-methylvalerate → H2O + 3MOP  (cytosol)
   Genes: QQQ96885_1

14. dihydroxy-acid dehydratase (2,3-dihydroxy-3-methylpentanoate) (rxn09889_c0), EC 4.2.1.9
   2,3-Dihydroxy-3-methylvalerate → H2O + (R)-2-Oxo-3-methylpentanoate  (cytosol)
   Genes: QQQ96885_1

15. pyruvate:pyruvate acetaldehydetransferase (decarboxylating) (rxn15021_c0), EC 2.2.1.6, 4.1.3.18
   H+ + 2 Pyruvate → CO2 + (2S)-2-hydroxy-2-methyl-3-oxobutanoate  (cytosol)
   Genes: QQQ97121_1 and QQQ97122_1

Genes: QQQ97121_1, QQQ97122_1, QQQ97369_1, QQQ96885_1, QQQ97120_1